One subsystem of Path2Models BMID000000142608, a genome-scale metabolic model of Listeria monocytogenes 07PF0776: 27 reactions and 25 genes.
The model assigns no subsystems; reactions are grouped by the KEGG pathway of their KEGG reaction, so a group may be only a fragment of its pathway. Arrows are two-way because the pipeline did not curate directions.

1. 5-phosphoribosylamine:diphosphate phospho-alpha-D-ribosyltransferase (glutamate-amidating), EC 2.4.2.14
   H2O + L-glutamine zwitterion + 5-phosphoribosyl diphosphate <-> diphosphate(3-) + 5-phosphonato-D-ribosylaminium(1-) + L-glutamate  (intracellular)
   Genes: MUO_09080
   KEGG R01072

2. hydrogen-carbonate:L-glutamine amido-ligase (ADP-forming, carbamate-phosphorylating), EC 6.3.5.5
   H2O + 2 ATP + L-glutamine zwitterion + bicarbonate <-> 2 H(+) + carbamoyl phosphate(2-) + 2 ADP + L-glutamate + phosphate  (intracellular)
   Genes: MUO_09420 or MUO_09425
   KEGG R00575

3. carbamoyl-phosphate:L-aspartate carbamoyltransferase, EC 2.1.3.2
   H(+) + N-carbamoyl-L-aspartate(2-) + phosphate <-> carbamoyl phosphate(2-) + L-aspartate(1-)  (intracellular)
   Genes: MUO_09435
   KEGG R01397

4. IMP:L-aspartate ligase (GDP-forming), EC 6.3.4.4
   H(+) + IMP(2-) + L-aspartate(1-) + GTP <-> 2 H(+) + GDP(2-) + N(6)-(1,2-dicarboxylatoethyl)-AMP(4-) + phosphate  (intracellular)
   Genes: MUO_00330
   KEGG R01135

5. N6-(1,2-dicarboxyethyl)AMP AMP-lyase (fumarate-forming), EC 4.3.2.2
   AMP + fumarate(2-) <-> N(6)-(1,2-dicarboxylatoethyl)-AMP(4-)  (intracellular)
   Genes: MUO_09105
   KEGG R01083

6. L-aspartate:L-glutamine amido-ligase (AMP-forming), EC 6.3.5.4
   H2O + ATP + L-glutamine zwitterion + L-aspartate(1-) <-> H(+) + diphosphate(3-) + AMP + L-asparagine zwitterion + L-glutamate  (intracellular)
   Genes: MUO_08555 or MUO_09950 or MUO_08905 or MUO_08910
   KEGG R00578

7. L-Asparagine amidohydrolase, EC 3.5.1.1, 3.5.1.38, 3.5.5.4
   NH4(+) + L-aspartate(1-) <-> L-asparagine zwitterion + H2O  (intracellular)
   Genes: MUO_09950 or MUO_08555
   KEGG R00485

8. L-aspartate:ammonia ligase (AMP-forming), EC 6.3.1.1, 6.3.5.4
   H(+) + diphosphate(3-) + AMP + L-asparagine zwitterion <-> NH4(+) + ATP + L-aspartate(1-)  (intracellular)
   Genes: MUO_08555 or MUO_09950
   KEGG R00483

9. L-Aspartic acid:oxygen oxidoreductase (deaminating), EC 1.4.3.15, 1.4.3.16, 1.4.3.2
   H2O + dioxygen + L-aspartate(1-) <-> NH4(+) + hydrogen peroxide + oxaloacetate  (intracellular)
   Genes: MUO_10345
   KEGG R00357

10. L-Alanine:NAD+ oxidoreductase (deaminating), EC 1.4.1.1
   H2O + L-alanine zwitterion + NAD(+) <-> H(+) + NADH(2-) + NH4(+) + pyruvate  (intracellular)
   Genes: MUO_08125
   KEGG R00396

11. Succinate-semialdehyde:NAD+ oxidoreductase, EC 1.2.1.16, 1.2.1.24
   2 H(+) + NADH(2-) + succinate(2-) <-> 4-oxobutanoate + H2O + NAD(+)  (intracellular)
   Genes: MUO_04845
   KEGG R00713

12. L-glutamate:NAD+ oxidoreductase (transaminating), EC 1.4.1.14
   H(+) + NADH(2-) + 2-oxoglutarate + L-glutamine zwitterion <-> NAD(+) + 2 L-glutamate  (intracellular)
   Genes: MUO_08905 or MUO_08910 or MUO_03050 or MUO_09735 or MUO_08555
   KEGG R00093

13. L-Aspartate:2-oxoglutarate aminotransferase, EC 2.6.1.1
   oxaloacetate + L-glutamate <-> 2-oxoglutarate + L-aspartate(1-)  (intracellular)
   Genes: MUO_09735
   KEGG R00355

14. L-Glutamate:NADP+ oxidoreductase (transaminating), EC 1.4.1.13
   H(+) + 2-oxoglutarate + L-glutamine zwitterion + NADPH <-> NADP(+) + 2 L-glutamate  (intracellular)
   Genes: MUO_08905 or MUO_08910 or MUO_03050 or MUO_09735 or MUO_08555
   KEGG R00114

15. L-Glutamate:NADP+ oxidoreductase (deaminating), EC 1.4.1.13, 1.4.1.2, 1.4.1.3, 1.4.1.4
   H2O + NADP(+) + L-glutamate <-> H(+) + NH4(+) + 2-oxoglutarate + NADPH  (intracellular)
   Genes: MUO_03050 or MUO_08905 or MUO_08910 or MUO_09735
   KEGG R00248

16. L-glutamate:NAD+ oxidoreductase (deaminating), EC 1.4.1.2, 1.4.1.3, 1.4.1.4
   H2O + NAD(+) + L-glutamate <-> H(+) + NADH(2-) + NH4(+) + 2-oxoglutarate  (intracellular)
   Genes: MUO_03050 or MUO_08905 or MUO_08910 or MUO_09735
   KEGG R00243

17. L-Alanine:2-oxoglutarate aminotransferase, EC 2.6.1.2
   pyruvate + L-glutamate <-> 2-oxoglutarate + L-alanine zwitterion  (intracellular)
   Genes: MUO_08125 or MUO_09735
   KEGG R00258

18. L-Alanine:glyoxylate aminotransferase, EC 2.6.1.44
   pyruvate + glycine <-> L-alanine zwitterion + glyoxylate  (intracellular)
   Genes: MUO_08125
   KEGG R00369

19. L-alanine:oxaloacetate aminotransferase, EC 2.6.1.12
   pyruvate + L-aspartate(1-) <-> L-alanine zwitterion + oxaloacetate  (intracellular)
   Genes: MUO_08125
   KEGG R00400

20. L-Glutamate:ammonia ligase (ADP-forming), EC 6.3.1.2
   H(+) + L-glutamine zwitterion + ADP + phosphate <-> NH4(+) + ATP + L-glutamate  (intracellular)
   Genes: MUO_06720
   KEGG R00253

21. L-glutamate 1-carboxy-lyase (4-aminobutanoate-forming), EC 4.1.1.15, 4.1.1.19
   H(+) + L-glutamate <-> CO(2) + 4-aminobutanoate  (intracellular)
   Genes: MUO_11800 or MUO_12145
   KEGG R00261

22. Carbon-dioxide:ammonia ligase (ADP-forming,carbamate-phosphorylating), EC 6.3.4.16
   3 H(+) + carbamoyl phosphate(2-) + 2 ADP + phosphate <-> CO(2) + NH4(+) + H2O + 2 ATP  (intracellular)
   Genes: MUO_00245
   KEGG R00149

23. L-Glutamine amidohydrolase, EC 1.4.1.13, 1.4.7.1, 3.5.1.2, 3.5.1.38, 4.3.3.6, 6.3.5.4, 6.3.5.5
   H2O + L-glutamine zwitterion <-> NH4(+) + L-glutamate  (intracellular)
   Genes: MUO_06720
   KEGG R00256

24. L-glutamine:D-fructose-6-phosphate isomerase (deaminating), EC 2.6.1.16
   L-glutamine zwitterion + beta-D-fructofuranose 6-phosphate(2-) <-> 2-ammonio-2-deoxy-D-glucopyranose 6-phosphate(1-) + L-glutamate  (intracellular)
   Genes: MUO_03975 or MUO_05055 or MUO_11770 or MUO_13755
   KEGG R00768

25. Succinate-semialdehyde:NADP+ oxidoreductase, EC 1.2.1.16, 1.2.1.79
   2 H(+) + succinate(2-) + NADPH <-> 4-oxobutanoate + H2O + NADP(+)  (intracellular)
   Genes: MUO_04845
   KEGG R00714

26. L-Citrulline:L-aspartate ligase (AMP-forming), EC 6.3.4.5
   H(+) + diphosphate(3-) + AMP + (N(omega)-L-arginino)succinate(1-) <-> L-citrulline zwitterion + ATP + L-aspartate(1-)  (intracellular)
   Genes: MUO_10720
   KEGG R01954

27. 2-(Nomega-L-arginino)succinate arginine-lyase (fumarate-forming), EC 4.3.2.1
   L-argininium(1+) + fumarate(2-) <-> (N(omega)-L-arginino)succinate(1-)  (intracellular)
   Genes: MUO_10725
   KEGG R01086

Subsystem: Alanine, aspartate and glutamate metabolism